modelSCE_BGL (edkerk/pcSecYeastSpecies): Reactions with no subsystem (part 78 of 132)
Organism: Saccharomyces cerevisiae S288C
21256 reactions and 874 genes.

15501. YIL002C Misfolding (YIL002C_misfold_c)
   YIL002C_folding => YIL002C_misfolding  (cytoplasm)

15502. YIL002C Misfolding (YIL002C_degradation_misfolding_c)
   YIL002C_misfolding => YIL002C_subunit  (cytoplasm)

15503. r_YIL002C_subunit_degradation
   1229 H2O + 1229 ATP + YIL002C_subunit => 1229 H+ + 1229 phosphate + 67 L-glutamate + 14 L-methionine + 38 L-alanine + 28 L-glutamine + 1229 ADP + 62 L-aspartate + 51 L-glycine + 44 L-arginine + 39 L-asparagine + 86 L-serine + 10 L-cysteine + 18 L-histidine + 75 L-isoleucine + 38 L-proline + 49 L-threonine + 13 L-tryptophan + 45 L-tyrosine + 84 L-leucine + 78 L-lysine + 48 L-phenylalanine + 60 L-valine  (cytoplasm)

15504. YIL009W_Post_translation_PSTA_sec_RAC_complex
   YIL009W_peptide => YIL009W_translocate_1  (cytoplasm)

15505. YIL009W_Post_translation_PSTA_sec_Ssa1_Ydj1_Snl1_complex
   H2O + ATP + YIL009W_translocate_1 => H+ + phosphate + ADP + YIL009W_translocate_2  (cytoplasm)

15506. YIL009W_Post_translation_PSTA_sec_SEC61SEC63C_complex
   YIL009W_translocate_2 => YIL009W_translocate_3  (cytoplasm)

15507. YIL010W_Post_translation_PSTA_sec_RAC_complex
   YIL010W_peptide => YIL010W_translocate_1  (cytoplasm)

15508. YIL010W_Post_translation_PSTA_sec_Ssa1_Ydj1_Snl1_complex
   H2O + ATP + YIL010W_translocate_1 => H+ + phosphate + ADP + YIL010W_translocate_2  (cytoplasm)

15509. YIL010W_Post_translation_PSTA_sec_SEC61SEC63C_complex
   YIL010W_translocate_2 => YIL010W_translocate_3  (cytoplasm)

15510. YIL013C_Post_translation_PSTA_sec_RAC_complex
   YIL013C_peptide => YIL013C_translocate_1  (cytoplasm)

15511. YIL013C_Post_translation_PSTA_sec_Ssa1_Ydj1_Snl1_complex
   H2O + ATP + YIL013C_translocate_1 => H+ + phosphate + ADP + YIL013C_translocate_2  (cytoplasm)

15512. YIL013C_Post_translation_PSTA_sec_SEC61SEC63C_complex
   YIL013C_translocate_2 => YIL013C_translocate_3  (cytoplasm)

15513. YIL013C_ERNG_NG_OSTC_complex ER N-glycosylation (YIL013C_ERNG_NG_sec_OSTC_complex)
   4 Glucose(3)Mannose(9)GlucoseNAc(2)-PP-dolichol + YIL013C => 4 dolichyl phosphate + YIL013C_G3M9  (endoplasmic reticulum)

15514. YIL013C_ERNG_FLI_NG_Cwh41p_complex ER Glycan trimming I (YIL013C_ERNG_FLI_NG_sec_Cwh41p_complex)
   4 H2O + YIL013C_G3M9 => 4 D-glucose + YIL013C_G2M9  (endoplasmic reticulum)

15515. YIL013C_ERNG_FLII_NG_Rot2p_complex ER Glycan trimming II (YIL013C_ERNG_FLII_NG_sec_Rot2p_complex)
   4 H2O + YIL013C_G2M9 => 4 D-glucose + YIL013C_G1M9  (endoplasmic reticulum)

15516. YIL013C_ERNG_FLIII_NG_Rot2p_complex ER Glycan trimming III (YIL013C_ERNG_FLIII_NG_sec_Rot2p_complex)
   4 H2O + YIL013C_G1M9 => 4 D-glucose + YIL013C_M9  (endoplasmic reticulum)

15517. YIL013C_ERNG_FLIV_NG_Mns1p_complex ER demanosylation I (YIL013C_ERNG_FLIV_NG_sec_Mns1p_complex)
   4 H2O + YIL013C_M9 => 4 D-mannose + YIL013C_M8  (endoplasmic reticulum)

15518. YIL013C_M8_COPII_TransM_ERGL1B_sec_Sec12p_Sar1p_Sec23p_Sec24p_Bet1p_Bos1p_complex Pre budding complex forming for soluble proteins (YIL013C_COPII_TransM_ERGL1B_sec_Sec12p_Sar1p_Sec23p_Sec24p_Bet1p_Bos1p_complex)
   H2O + GTP + YIL013C_M8 => H+ + phosphate + GDP + YIL013C_M8_COP_coated  (endoplasmic reticulum)

15519. YIL013C M9 ERAD misfold sec Kar2p complex (YIL013C_misfold_ERAD_sec_Kar2p_complex)
   35 H2O + 35 ATP + YIL013C_M9 => 35 H+ + 35 phosphate + 35 ADP + YIL013C_M9_misf  (endoplasmic reticulum)

15520. YIL013C M9 ERAD2B (YIL013C_ERAD2B)
   YIL013C_M9_misf => YIL013C_M9_misf_G1  (endoplasmic reticulum)

15521. YIL013C_M9_ER demanosylation_s_ERAD3A_sec_Mns1p_complex (YIL013C_ERAD3A_sec_Mns1p_complex)
   4 H2O + YIL013C_M9_misf_G1 => 4 D-mannose + YIL013C_M9_misf_G2  (endoplasmic reticulum)

15522. YIL013C_M9_ERNG_FL_NG_Htm1p_Pdi1P complex ER demanosylation (YIL013C_ERAD4A_sec_Mnl1p_Pdi1p_complex)
   4 H2O + YIL013C_M9_misf_G2 => 4 D-mannose + YIL013C_M9_misf_G3  (endoplasmic reticulum)

15523. YIL013C M9 GPImisfoldII (YIL013C_ERAD5B)
   YIL013C_M9_misf_G3 => YIL013C_M9_misf_G4  (endoplasmic reticulum)

15524. YIL013C_M9_Survaliancecplx formation of misfoled protein_Yos9p_Hrd3p_Hrd1p_Usa1p_Der1p (YIL013C_ERADL_sec_Cue1p_Ubc6p_Ubc7p_Yos9p_Hrd1p_Hrd3p_Der1p_Usa1p_complex)
   YIL013C_M9_misf_G4 => YIL013C_M9_misf_G5  (endoplasmic reticulum)

15525. YIL013C M9 cycle accumulation (YIL013C_cycle_accumulation)
   YIL013C_M9_misf => YIL013C_M9_misf2  (endoplasmic reticulum)

15526. YIL013C M9 cycle accumulation sec acc kar2p complex (YIL013C_cycle_accumulation_sec_acc_Kar2p_complex)
   350 H2O + 350 ATP + YIL013C_M9_misf2 => 350 H+ + 350 phosphate + 350 ADP + YIL013C_M9_misfolding_acc  (endoplasmic reticulum)

15527. YIL020C folding into c (YIL020C_folding_c)
   YIL020C_peptide => YIL020C_folding  (cytoplasm)

15528. YIL020C Misfolding (YIL020C_misfold_c)
   YIL020C_folding => YIL020C_misfolding  (cytoplasm)

15529. YIL020C Misfolding (YIL020C_degradation_misfolding_c)
   YIL020C_misfolding => YIL020C_subunit  (cytoplasm)

15530. r_YIL020C_subunit_degradation
   339 H2O + 339 ATP + YIL020C_subunit => 339 H+ + 339 phosphate + 17 L-glutamate + 3 L-methionine + 11 L-alanine + 10 L-glutamine + 339 ADP + 23 L-aspartate + 22 L-glycine + 10 L-arginine + 11 L-asparagine + 13 L-serine + 8 L-cysteine + 6 L-histidine + 12 L-isoleucine + 4 L-proline + 15 L-threonine + 7 L-tryptophan + 6 L-tyrosine + 30 L-leucine + 24 L-lysine + 11 L-phenylalanine + 19 L-valine  (cytoplasm)

15531. YIL023C signal peptide recognition (YIL023C_co_translation_TC_sec_SRPC_complex)
   YIL023C_peptide => YIL023C_translocate_1  (cytoplasm)

15532. YIL023C signal peptide recognition (YIL023C_co_translation_TC_sec_SRC_complex)
   YIL023C_translocate_1 => YIL023C_translocate_2  (cytoplasm)

15533. Biding of YIL023C-SRPC-SRC to the translocator SEC61C SRCPC and SRC dissociation (YIL023C_co_translation_TC_sec_SEC61C_complex)
   2 H2O + 2 GTP + YIL023C_translocate_2 => H+ + 2 phosphate + 2 GDP + YIL023C_translocate_3  (cytoplasm)

15534. Biding of YIL023C-SRPC-SRC to the translocator SEC61C alternative SRCPC and SRC dissociation (YIL023C_co_translation_TC_sec_SSH1C_complex)
   2 H2O + 2 GTP + YIL023C_translocate_2 => H+ + 2 phosphate + 2 GDP + YIL023C_translocate_3  (cytoplasm)

15535. YIL023C_ERNG_NG_OSTC_complex ER N-glycosylation (YIL023C_ERNG_NG_sec_OSTC_complex)
   3 Glucose(3)Mannose(9)GlucoseNAc(2)-PP-dolichol + YIL023C => 3 dolichyl phosphate + YIL023C_G3M9  (endoplasmic reticulum)

15536. YIL023C_ERNG_FLI_NG_Cwh41p_complex ER Glycan trimming I (YIL023C_ERNG_FLI_NG_sec_Cwh41p_complex)
   3 H2O + YIL023C_G3M9 => 3 D-glucose + YIL023C_G2M9  (endoplasmic reticulum)

15537. YIL023C_ERNG_FLII_NG_Rot2p_complex ER Glycan trimming II (YIL023C_ERNG_FLII_NG_sec_Rot2p_complex)
   3 H2O + YIL023C_G2M9 => 3 D-glucose + YIL023C_G1M9  (endoplasmic reticulum)

15538. YIL023C_ERNG_FLIII_NG_Rot2p_complex ER Glycan trimming III (YIL023C_ERNG_FLIII_NG_sec_Rot2p_complex)
   3 H2O + YIL023C_G1M9 => 3 D-glucose + YIL023C_M9  (endoplasmic reticulum)

15539. YIL023C_ERNG_FLIV_NG_Mns1p_complex ER demanosylation I (YIL023C_ERNG_FLIV_NG_sec_Mns1p_complex)
   3 H2O + YIL023C_M9 => 3 D-mannose + YIL023C_M8  (endoplasmic reticulum)

15540. YIL023C_M8_COPII_TransM_ERGL1B_sec_Sec12p_Sar1p_Sec23p_Sec24p_Bet1p_Bos1p_complex Pre budding complex forming for soluble proteins (YIL023C_COPII_TransM_ERGL1B_sec_Sec12p_Sar1p_Sec23p_Sec24p_Bet1p_Bos1p_complex)
   H2O + GTP + YIL023C_M8 => H+ + phosphate + GDP + YIL023C_M8_COP_coated  (endoplasmic reticulum)

15541. YIL023C M9 ERAD misfold sec Kar2p complex (YIL023C_misfold_ERAD_sec_Kar2p_complex)
   9 H2O + 9 ATP + YIL023C_M9 => 9 H+ + 9 phosphate + 9 ADP + YIL023C_M9_misf  (endoplasmic reticulum)

15542. YIL023C M9 ERAD2B (YIL023C_ERAD2B)
   YIL023C_M9_misf => YIL023C_M9_misf_G1  (endoplasmic reticulum)

15543. YIL023C_M9_ER demanosylation_s_ERAD3A_sec_Mns1p_complex (YIL023C_ERAD3A_sec_Mns1p_complex)
   3 H2O + YIL023C_M9_misf_G1 => 3 D-mannose + YIL023C_M9_misf_G2  (endoplasmic reticulum)

15544. YIL023C_M9_ERNG_FL_NG_Htm1p_Pdi1P complex ER demanosylation (YIL023C_ERAD4A_sec_Mnl1p_Pdi1p_complex)
   3 H2O + YIL023C_M9_misf_G2 => 3 D-mannose + YIL023C_M9_misf_G3  (endoplasmic reticulum)

15545. YIL023C M9 GPImisfoldII (YIL023C_ERAD5B)
   YIL023C_M9_misf_G3 => YIL023C_M9_misf_G4  (endoplasmic reticulum)

15546. YIL023C M9 sec Cue1p Ubc6p Ubc7p Hrd1p Hrd3p Der1p complex (YIL023C_ERADM_sec_Cue1p_Ubc6p_Ubc7p_Hrd1p_Hrd3p_Der1p_complex)
   YIL023C_M9_misf_G4 => YIL023C_M9_misf_G5  (endoplasmic reticulum)

15547. YIL023C M9 ERADM2 sec Cue1p Ubc6p Ubc7p Doa10p complex (YIL023C_ERADM2_sec_Cue1p_Ubc6p_Ubc7p_Doa10p_complex)
   YIL023C_M9_misf_G4 => YIL023C_M9_misf_G5  (endoplasmic reticulum)

15548. YIL023C M9 cycle accumulation (YIL023C_cycle_accumulation)
   YIL023C_M9_misf => YIL023C_M9_misf2  (endoplasmic reticulum)

15549. YIL023C M9 cycle accumulation sec acc kar2p complex (YIL023C_cycle_accumulation_sec_acc_Kar2p_complex)
   90 H2O + 90 ATP + YIL023C_M9_misf2 => 90 H+ + 90 phosphate + 90 ADP + YIL023C_M9_misfolding_acc  (endoplasmic reticulum)

15550. YIL043C signal peptide recognition (YIL043C_co_translation_TC_sec_SRPC_complex)
   YIL043C_peptide => YIL043C_translocate_1  (cytoplasm)

15551. YIL043C signal peptide recognition (YIL043C_co_translation_TC_sec_SRC_complex)
   YIL043C_translocate_1 => YIL043C_translocate_2  (cytoplasm)

15552. Biding of YIL043C-SRPC-SRC to the translocator SEC61C SRCPC and SRC dissociation (YIL043C_co_translation_TC_sec_SEC61C_complex)
   2 H2O + 2 GTP + YIL043C_translocate_2 => H+ + 2 phosphate + 2 GDP + YIL043C_translocate_3  (cytoplasm)

15553. Biding of YIL043C-SRPC-SRC to the translocator SEC61C alternative SRCPC and SRC dissociation (YIL043C_co_translation_TC_sec_SSH1C_complex)
   2 H2O + 2 GTP + YIL043C_translocate_2 => H+ + 2 phosphate + 2 GDP + YIL043C_translocate_3  (cytoplasm)

15554. YIL048W_Post_translation_PSTA_sec_RAC_complex
   YIL048W_peptide => YIL048W_translocate_1  (cytoplasm)

15555. YIL048W_Post_translation_PSTA_sec_Ssa1_Ydj1_Snl1_complex
   H2O + ATP + YIL048W_translocate_1 => H+ + phosphate + ADP + YIL048W_translocate_2  (cytoplasm)

15556. YIL048W_Post_translation_PSTA_sec_SEC61SEC63C_complex
   YIL048W_translocate_2 => YIL048W_translocate_3  (cytoplasm)

15557. YIL053W folding into c (YIL053W_folding_c)
   YIL053W_peptide => YIL053W_folding  (cytoplasm)

15558. YIL053W Misfolding (YIL053W_misfold_c)
   YIL053W_folding => YIL053W_misfolding  (cytoplasm)

15559. YIL053W Misfolding (YIL053W_degradation_misfolding_c)
   YIL053W_misfolding => YIL053W_subunit  (cytoplasm)

15560. r_YIL053W_subunit_degradation
   325 H2O + 325 ATP + YIL053W_subunit => 325 H+ + 325 phosphate + 19 L-glutamate + 3 L-methionine + 26 L-alanine + 3 L-glutamine + 325 ADP + 21 L-aspartate + 17 L-glycine + 6 L-arginine + 9 L-asparagine + 8 L-serine + 3 L-cysteine + 6 L-histidine + 21 L-isoleucine + 15 L-proline + 10 L-threonine + 5 L-tryptophan + 9 L-tyrosine + 17 L-leucine + 26 L-lysine + 13 L-phenylalanine + 14 L-valine  (cytoplasm)

15561. YIL066C_Post_translation_PSTA_sec_RAC_complex
   YIL066C_peptide => YIL066C_translocate_1  (cytoplasm)

15562. YIL066C_Post_translation_PSTA_sec_Ssa1_Ydj1_Snl1_complex
   H2O + ATP + YIL066C_translocate_1 => H+ + phosphate + ADP + YIL066C_translocate_2  (cytoplasm)

15563. YIL066C_Post_translation_PSTA_sec_SEC61SEC63C_complex
   YIL066C_translocate_2 => YIL066C_translocate_3  (cytoplasm)

15564. YIL074C folding into c (YIL074C_folding_c)
   YIL074C_peptide => YIL074C_folding  (cytoplasm)

15565. YIL074C Misfolding (YIL074C_misfold_c)
   YIL074C_folding => YIL074C_misfolding  (cytoplasm)

15566. YIL074C Misfolding (YIL074C_degradation_misfolding_c)
   YIL074C_misfolding => YIL074C_subunit  (cytoplasm)

15567. r_YIL074C_subunit_degradation
   609 H2O + 609 ATP + YIL074C_subunit => 609 H+ + 609 phosphate + 28 L-glutamate + 10 L-methionine + 38 L-alanine + 18 L-glutamine + 609 ADP + 22 L-aspartate + 30 L-glycine + 16 L-arginine + 27 L-asparagine + 47 L-serine + 4 L-cysteine + 12 L-histidine + 39 L-isoleucine + 17 L-proline + 26 L-threonine + 3 L-tryptophan + 14 L-tyrosine + 43 L-leucine + 27 L-lysine + 14 L-phenylalanine + 35 L-valine  (cytoplasm)

15568. YIL078W folding into c (YIL078W_folding_c)
   YIL078W_peptide => YIL078W_folding  (cytoplasm)

15569. YIL078W Misfolding (YIL078W_misfold_c)
   YIL078W_folding => YIL078W_misfolding  (cytoplasm)

15570. YIL078W Misfolding (YIL078W_degradation_misfolding_c)
   YIL078W_misfolding => YIL078W_subunit  (cytoplasm)

15571. r_YIL078W_subunit_degradation
   954 H2O + 954 ATP + YIL078W_subunit => 954 H+ + 954 phosphate + 64 L-glutamate + 23 L-methionine + 39 L-alanine + 27 L-glutamine + 954 ADP + 44 L-aspartate + 47 L-glycine + 39 L-arginine + 32 L-asparagine + 47 L-serine + 12 L-cysteine + 19 L-histidine + 35 L-isoleucine + 28 L-proline + 30 L-threonine + 13 L-tryptophan + 24 L-tyrosine + 62 L-leucine + 65 L-lysine + 39 L-phenylalanine + 46 L-valine  (cytoplasm)

15572. YIL083C folding into c (YIL083C_folding_c)
   YIL083C_peptide => YIL083C_folding  (cytoplasm)

15573. YIL083C Misfolding (YIL083C_misfold_c)
   YIL083C_folding => YIL083C_misfolding  (cytoplasm)

15574. YIL083C Misfolding (YIL083C_degradation_misfolding_c)
   YIL083C_misfolding => YIL083C_subunit  (cytoplasm)

15575. r_YIL083C_subunit_degradation
   474 H2O + 474 ATP + YIL083C_subunit => 474 H+ + 474 phosphate + 26 L-glutamate + 7 L-methionine + 20 L-alanine + 12 L-glutamine + 474 ADP + 18 L-aspartate + 14 L-glycine + 16 L-arginine + 22 L-asparagine + 25 L-serine + 2 L-cysteine + 10 L-histidine + 24 L-isoleucine + 18 L-proline + 26 L-threonine + 4 L-tryptophan + 14 L-tyrosine + 39 L-leucine + 30 L-lysine + 18 L-phenylalanine + 21 L-valine  (cytoplasm)

15576. YIL099W signal peptide recognition (YIL099W_co_translation_TC_sec_SRPC_complex)
   YIL099W_peptide => YIL099W_translocate_1  (cytoplasm)

15577. YIL099W signal peptide recognition (YIL099W_co_translation_TC_sec_SRC_complex)
   YIL099W_translocate_1 => YIL099W_translocate_2  (cytoplasm)

15578. Biding of YIL099W-SRPC-SRC to the translocator SEC61C SRCPC and SRC dissociation (YIL099W_co_translation_TC_sec_SEC61C_complex)
   2 H2O + 2 GTP + YIL099W_translocate_2 => H+ + 2 phosphate + 2 GDP + YIL099W_translocate_3  (cytoplasm)

15579. Biding of YIL099W-SRPC-SRC to the translocator SEC61C alternative SRCPC and SRC dissociation (YIL099W_co_translation_TC_sec_SSH1C_complex)
   2 H2O + 2 GTP + YIL099W_translocate_2 => H+ + 2 phosphate + 2 GDP + YIL099W_translocate_3  (cytoplasm)

15580. YIL107C folding into c (YIL107C_folding_c)
   YIL107C_peptide => YIL107C_folding  (cytoplasm)

15581. YIL107C Misfolding (YIL107C_misfold_c)
   YIL107C_folding => YIL107C_misfolding  (cytoplasm)

15582. YIL107C Misfolding (YIL107C_degradation_misfolding_c)
   YIL107C_misfolding => YIL107C_subunit  (cytoplasm)

15583. r_YIL107C_subunit_degradation
   1075 H2O + 1075 ATP + YIL107C_subunit => 1075 H+ + 1075 phosphate + 44 L-glutamate + 17 L-methionine + 41 L-alanine + 24 L-glutamine + 1075 ADP + 60 L-aspartate + 40 L-glycine + 49 L-arginine + 66 L-asparagine + 81 L-serine + 4 L-cysteine + 17 L-histidine + 48 L-isoleucine + 51 L-proline + 47 L-threonine + 6 L-tryptophan + 29 L-tyrosine + 72 L-leucine + 62 L-lysine + 30 L-phenylalanine + 40 L-valine  (cytoplasm)

15584. YIL116W folding into c (YIL116W_folding_c)
   YIL116W_peptide => YIL116W_folding  (cytoplasm)

15585. YIL116W Misfolding (YIL116W_misfold_c)
   YIL116W_folding => YIL116W_misfolding  (cytoplasm)

15586. YIL116W Misfolding (YIL116W_degradation_misfolding_c)
   YIL116W_misfolding => YIL116W_subunit  (cytoplasm)

15587. r_YIL116W_subunit_degradation
   500 H2O + 500 ATP + YIL116W_subunit => 500 H+ + 500 phosphate + 23 L-glutamate + 10 L-methionine + 28 L-alanine + 9 L-glutamine + 500 ADP + 22 L-aspartate + 23 L-glycine + 14 L-arginine + 24 L-asparagine + 22 L-serine + 9 L-cysteine + 5 L-histidine + 22 L-isoleucine + 17 L-proline + 27 L-threonine + L-tryptophan + 18 L-tyrosine + 46 L-leucine + 28 L-lysine + 10 L-phenylalanine + 28 L-valine  (cytoplasm)

15588. YIL124W_Post_translation_PSTA_sec_RAC_complex
   YIL124W_peptide => YIL124W_translocate_1  (cytoplasm)

15589. YIL124W_Post_translation_PSTA_sec_Ssa1_Ydj1_Snl1_complex
   H2O + ATP + YIL124W_translocate_1 => H+ + phosphate + ADP + YIL124W_translocate_2  (cytoplasm)

15590. YIL124W_Post_translation_PSTA_sec_SEC61SEC63C_complex
   YIL124W_translocate_2 => YIL124W_translocate_3  (cytoplasm)

15591. YIL145C folding into c (YIL145C_folding_c)
   YIL145C_peptide => YIL145C_folding  (cytoplasm)

15592. YIL145C Misfolding (YIL145C_misfold_c)
   YIL145C_folding => YIL145C_misfolding  (cytoplasm)

15593. YIL145C Misfolding (YIL145C_degradation_misfolding_c)
   YIL145C_misfolding => YIL145C_subunit  (cytoplasm)

15594. r_YIL145C_subunit_degradation
   401 H2O + 401 ATP + YIL145C_subunit => 401 H+ + 401 phosphate + 21 L-glutamate + 8 L-methionine + 15 L-alanine + 14 L-glutamine + 401 ADP + 19 L-aspartate + 13 L-glycine + 17 L-arginine + 15 L-asparagine + 20 L-serine + 4 L-cysteine + 5 L-histidine + 22 L-isoleucine + 16 L-proline + 19 L-threonine + 2 L-tryptophan + 9 L-tyrosine + 29 L-leucine + 15 L-lysine + 15 L-phenylalanine + 32 L-valine  (cytoplasm)

15595. YIL162W signal peptide recognition (YIL162W_co_translation_TC_sec_SRPC_complex)
   YIL162W_peptide => YIL162W_translocate_1  (cytoplasm)

15596. YIL162W signal peptide recognition (YIL162W_co_translation_TC_sec_SRC_complex)
   YIL162W_translocate_1 => YIL162W_translocate_2  (cytoplasm)

15597. Biding of YIL162W-SRPC-SRC to the translocator SEC61C SRCPC and SRC dissociation (YIL162W_co_translation_TC_sec_SEC61C_complex)
   2 H2O + 2 GTP + YIL162W_translocate_2 => H+ + 2 phosphate + 2 GDP + YIL162W_translocate_3  (cytoplasm)

15598. Biding of YIL162W-SRPC-SRC to the translocator SEC61C alternative SRCPC and SRC dissociation (YIL162W_co_translation_TC_sec_SSH1C_complex)
   2 H2O + 2 GTP + YIL162W_translocate_2 => H+ + 2 phosphate + 2 GDP + YIL162W_translocate_3  (cytoplasm)

15599. YIL162W_ERNG_NG_OSTC_complex ER N-glycosylation (YIL162W_ERNG_NG_sec_OSTC_complex)
   13 Glucose(3)Mannose(9)GlucoseNAc(2)-PP-dolichol + YIL162W => 13 dolichyl phosphate + YIL162W_G3M9  (endoplasmic reticulum)

15600. YIL162W_ERNG_FLI_NG_Cwh41p_complex ER Glycan trimming I (YIL162W_ERNG_FLI_NG_sec_Cwh41p_complex)
   13 H2O + YIL162W_G3M9 => 13 D-glucose + YIL162W_G2M9  (endoplasmic reticulum)

15601. YIL162W_ERNG_FLII_NG_Rot2p_complex ER Glycan trimming II (YIL162W_ERNG_FLII_NG_sec_Rot2p_complex)
   13 H2O + YIL162W_G2M9 => 13 D-glucose + YIL162W_G1M9  (endoplasmic reticulum)

15602. YIL162W_ERNG_FLIII_NG_Rot2p_complex ER Glycan trimming III (YIL162W_ERNG_FLIII_NG_sec_Rot2p_complex)
   13 H2O + YIL162W_G1M9 => 13 D-glucose + YIL162W_M9  (endoplasmic reticulum)

15603. YIL162W_ERNG_FLIV_NG_Mns1p_complex ER demanosylation I (YIL162W_ERNG_FLIV_NG_sec_Mns1p_complex)
   13 H2O + YIL162W_M9 => 13 D-mannose + YIL162W_M8  (endoplasmic reticulum)

15604. YIL162W_M8_s_COPII_normal_ERGL1A_sec_Sec12p_Sar1p_Sec23p_Sec24p_Erv29p_Bet1p_Bos1p_complex Pre budding complex forming for soluble proteins (YIL162W_COPII_normal_ERGL1A_sec_Sec12p_Sar1p_Sec23p_Sec24p_Erv29p_Bet1p_Bos1p_complex)
   H2O + GTP + YIL162W_M8 => H+ + phosphate + GDP + YIL162W_M8_COP_coated  (endoplasmic reticulum)

15605. YIL162W M9 ERAD misfold sec Kar2p complex (YIL162W_misfold_ERAD_sec_Kar2p_complex)
   13 H2O + 13 ATP + YIL162W_M9 => 13 H+ + 13 phosphate + 13 ADP + YIL162W_M9_misf  (endoplasmic reticulum)

15606. YIL162W M9 ERAD2B (YIL162W_ERAD2B)
   YIL162W_M9_misf => YIL162W_M9_misf_G1  (endoplasmic reticulum)

15607. YIL162W_M9_ER demanosylation_s_ERAD3A_sec_Mns1p_complex (YIL162W_ERAD3A_sec_Mns1p_complex)
   13 H2O + YIL162W_M9_misf_G1 => 13 D-mannose + YIL162W_M9_misf_G2  (endoplasmic reticulum)

15608. YIL162W_M9_ERNG_FL_NG_Htm1p_Pdi1P complex ER demanosylation (YIL162W_ERAD4A_sec_Mnl1p_Pdi1p_complex)
   13 H2O + YIL162W_M9_misf_G2 => 13 D-mannose + YIL162W_M9_misf_G3  (endoplasmic reticulum)

15609. YIL162W M9 GPImisfoldII (YIL162W_ERAD5B)
   YIL162W_M9_misf_G3 => YIL162W_M9_misf_G4  (endoplasmic reticulum)

15610. YIL162W_M9_Survaliancecplx formation of misfoled protein_Yos9p_Hrd3p_Hrd1p_Usa1p_Der1p (YIL162W_ERADL_sec_Cue1p_Ubc6p_Ubc7p_Yos9p_Hrd1p_Hrd3p_Der1p_Usa1p_complex)
   YIL162W_M9_misf_G4 => YIL162W_M9_misf_G5  (endoplasmic reticulum)

15611. YIL162W M9 cycle accumulation (YIL162W_cycle_accumulation)
   YIL162W_M9_misf => YIL162W_M9_misf2  (endoplasmic reticulum)

15612. YIL162W M9 cycle accumulation sec acc kar2p complex (YIL162W_cycle_accumulation_sec_acc_Kar2p_complex)
   130 H2O + 130 ATP + YIL162W_M9_misf2 => 130 H+ + 130 phosphate + 130 ADP + YIL162W_M9_misfolding_acc  (endoplasmic reticulum)

15613. YIL172C folding into c (YIL172C_folding_c)
   YIL172C_peptide => YIL172C_folding  (cytoplasm)

15614. YIL172C Misfolding (YIL172C_misfold_c)
   YIL172C_folding => YIL172C_misfolding  (cytoplasm)

15615. YIL172C Misfolding (YIL172C_degradation_misfolding_c)
   YIL172C_misfolding => YIL172C_subunit  (cytoplasm)

15616. r_YIL172C_subunit_degradation
   765 H2O + 765 ATP + YIL172C_subunit => 765 H+ + 765 phosphate + 50 L-glutamate + 11 L-methionine + 29 L-alanine + 11 L-glutamine + 765 ADP + 42 L-aspartate + 33 L-glycine + 30 L-arginine + 36 L-asparagine + 50 L-serine + 5 L-cysteine + 14 L-histidine + 34 L-isoleucine + 30 L-proline + 29 L-threonine + 20 L-tryptophan + 27 L-tyrosine + 38 L-leucine + 44 L-lysine + 36 L-phenylalanine + 21 L-valine  (cytoplasm)

15617. YIR027C folding into c (YIR027C_folding_c)
   YIR027C_peptide => YIR027C_folding  (cytoplasm)

15618. YIR027C Misfolding (YIR027C_misfold_c)
   YIR027C_folding => YIR027C_misfolding  (cytoplasm)

15619. YIR027C Misfolding (YIR027C_degradation_misfolding_c)
   YIR027C_misfolding => YIR027C_subunit  (cytoplasm)

15620. r_YIR027C_subunit_degradation
   598 H2O + 598 ATP + YIR027C_subunit => 598 H+ + 598 phosphate + 30 L-glutamate + 11 L-methionine + 29 L-alanine + 14 L-glutamine + 598 ADP + 21 L-aspartate + 38 L-glycine + 15 L-arginine + 19 L-asparagine + 33 L-serine + 11 L-cysteine + 15 L-histidine + 30 L-isoleucine + 29 L-proline + 33 L-threonine + 6 L-tryptophan + 10 L-tyrosine + 41 L-leucine + 23 L-lysine + 16 L-phenylalanine + 37 L-valine  (cytoplasm)

15621. YIR028W_Post_translation_PSTA_sec_RAC_complex
   YIR028W_peptide => YIR028W_translocate_1  (cytoplasm)

15622. YIR028W_Post_translation_PSTA_sec_Ssa1_Ydj1_Snl1_complex
   H2O + ATP + YIR028W_translocate_1 => H+ + phosphate + ADP + YIR028W_translocate_2  (cytoplasm)

15623. YIR028W_Post_translation_PSTA_sec_SEC61SEC63C_complex
   YIR028W_translocate_2 => YIR028W_translocate_3  (cytoplasm)

15624. YIR029W folding into c (YIR029W_folding_c)
   YIR029W_peptide => YIR029W_folding  (cytoplasm)

15625. YIR029W Misfolding (YIR029W_misfold_c)
   YIR029W_folding => YIR029W_misfolding  (cytoplasm)

15626. YIR029W Misfolding (YIR029W_degradation_misfolding_c)
   YIR029W_misfolding => YIR029W_subunit  (cytoplasm)

15627. r_YIR029W_subunit_degradation
   445 H2O + 445 ATP + YIR029W_subunit => 445 H+ + 445 phosphate + 29 L-glutamate + 6 L-methionine + 19 L-alanine + 7 L-glutamine + 445 ADP + 21 L-aspartate + 33 L-glycine + 20 L-arginine + 11 L-asparagine + 23 L-serine + 3 L-cysteine + 13 L-histidine + 28 L-isoleucine + 13 L-proline + 15 L-threonine + 9 L-tryptophan + 9 L-tyrosine + 18 L-leucine + 22 L-lysine + 18 L-phenylalanine + 27 L-valine  (cytoplasm)

15628. YIR031C folding into c (YIR031C_folding_c)
   YIR031C_peptide => YIR031C_folding  (cytoplasm)

15629. YIR031C Misfolding (YIR031C_misfold_c)
   YIR031C_folding => YIR031C_misfolding  (cytoplasm)

15630. YIR031C Misfolding (YIR031C_degradation_misfolding_c)
   YIR031C_misfolding => YIR031C_subunit  (cytoplasm)

15631. r_YIR031C_subunit_degradation
   720 H2O + 720 ATP + YIR031C_subunit => 720 H+ + 720 phosphate + 33 L-glutamate + 19 L-methionine + 40 L-alanine + 17 L-glutamine + 720 ADP + 36 L-aspartate + 27 L-glycine + 27 L-arginine + 30 L-asparagine + 30 L-serine + 6 L-cysteine + 15 L-histidine + 40 L-isoleucine + 31 L-proline + 37 L-threonine + 8 L-tryptophan + 19 L-tyrosine + 52 L-leucine + 34 L-lysine + 22 L-phenylalanine + 32 L-valine  (cytoplasm)

15632. YIR032C folding into c (YIR032C_folding_c)
   YIR032C_peptide => YIR032C_folding  (cytoplasm)

15633. YIR032C Misfolding (YIR032C_misfold_c)
   YIR032C_folding => YIR032C_misfolding  (cytoplasm)

15634. YIR032C Misfolding (YIR032C_degradation_misfolding_c)
   YIR032C_misfolding => YIR032C_subunit  (cytoplasm)

15635. r_YIR032C_subunit_degradation
   253 H2O + 253 ATP + YIR032C_subunit => 253 H+ + 253 phosphate + 17 L-glutamate + 5 L-methionine + 10 L-alanine + 9 L-glutamine + 253 ADP + 8 L-aspartate + 11 L-glycine + 6 L-arginine + 9 L-asparagine + 15 L-serine + 5 L-cysteine + 6 L-histidine + 12 L-isoleucine + 10 L-proline + 14 L-threonine + 2 L-tryptophan + 5 L-tyrosine + 16 L-leucine + 11 L-lysine + 7 L-phenylalanine + 18 L-valine  (cytoplasm)

15636. YIR034C folding into c (YIR034C_folding_c)
   YIR034C_peptide => YIR034C_folding  (cytoplasm)

15637. YIR034C Misfolding (YIR034C_misfold_c)
   YIR034C_folding => YIR034C_misfolding  (cytoplasm)

15638. YIR034C Misfolding (YIR034C_degradation_misfolding_c)
   YIR034C_misfolding => YIR034C_subunit  (cytoplasm)

15639. r_YIR034C_subunit_degradation
   484 H2O + 484 ATP + YIR034C_subunit => 484 H+ + 484 phosphate + 18 L-glutamate + 5 L-methionine + 37 L-alanine + 9 L-glutamine + 484 ADP + 22 L-aspartate + 21 L-glycine + 22 L-arginine + 14 L-asparagine + 17 L-serine + 4 L-cysteine + 11 L-histidine + 25 L-isoleucine + 28 L-proline + 25 L-threonine + 5 L-tryptophan + 9 L-tyrosine + 35 L-leucine + 26 L-lysine + 17 L-phenylalanine + 24 L-valine  (cytoplasm)

15640. YIR036C folding into c (YIR036C_folding_c)
   YIR036C_peptide => YIR036C_folding  (cytoplasm)

15641. YIR036C Misfolding (YIR036C_misfold_c)
   YIR036C_folding => YIR036C_misfolding  (cytoplasm)

15642. YIR036C Misfolding (YIR036C_degradation_misfolding_c)
   YIR036C_misfolding => YIR036C_subunit  (cytoplasm)

15643. r_YIR036C_subunit_degradation
   341 H2O + 341 ATP + YIR036C_subunit => 341 H+ + 341 phosphate + 16 L-glutamate + 7 L-methionine + 20 L-alanine + 13 L-glutamine + 341 ADP + 15 L-aspartate + 21 L-glycine + 13 L-arginine + 8 L-asparagine + 21 L-serine + 4 L-cysteine + 3 L-histidine + 16 L-isoleucine + 12 L-proline + 9 L-threonine + 2 L-tryptophan + 8 L-tyrosine + 27 L-leucine + 16 L-lysine + 8 L-phenylalanine + 25 L-valine  (cytoplasm)

15644. YIR037W_Post_translation_PSTA_sec_RAC_complex
   YIR037W_peptide => YIR037W_translocate_1  (cytoplasm)

15645. YIR037W_Post_translation_PSTA_sec_Ssa1_Ydj1_Snl1_complex
   H2O + ATP + YIR037W_translocate_1 => H+ + phosphate + ADP + YIR037W_translocate_2  (cytoplasm)

15646. YIR037W_Post_translation_PSTA_sec_SEC61SEC63C_complex
   YIR037W_translocate_2 => YIR037W_translocate_3  (cytoplasm)

15647. YIR038C_Post_translation_PSTA_sec_RAC_complex
   YIR038C_peptide => YIR038C_translocate_1  (cytoplasm)

15648. YIR038C_Post_translation_PSTA_sec_Ssa1_Ydj1_Snl1_complex
   H2O + ATP + YIR038C_translocate_1 => H+ + phosphate + ADP + YIR038C_translocate_2  (cytoplasm)

15649. YIR038C_Post_translation_PSTA_sec_SEC61SEC63C_complex
   YIR038C_translocate_2 => YIR038C_translocate_3  (cytoplasm)

15650. YJL005W folding into c (YJL005W_folding_c)
   YJL005W_peptide => YJL005W_folding  (cytoplasm)

15651. YJL005W Misfolding (YJL005W_misfold_c)
   YJL005W_folding => YJL005W_misfolding  (cytoplasm)

15652. YJL005W Misfolding (YJL005W_degradation_misfolding_c)
   YJL005W_misfolding => YJL005W_subunit  (cytoplasm)

15653. r_YJL005W_subunit_degradation
   2633 H2O + 2633 ATP + YJL005W_subunit => 2633 H+ + 2633 phosphate + 118 L-glutamate + 52 L-methionine + 94 L-alanine + 63 L-glutamine + 2633 ADP + 125 L-aspartate + 82 L-glycine + 102 L-arginine + 155 L-asparagine + 241 L-serine + 20 L-cysteine + 55 L-histidine + 112 L-isoleucine + 87 L-proline + 133 L-threonine + 12 L-tryptophan + 55 L-tyrosine + 211 L-leucine + 135 L-lysine + 74 L-phenylalanine + 101 L-valine  (cytoplasm)

15654. YJL052W folding into c (YJL052W_folding_c)
   YJL052W_peptide => YJL052W_folding  (cytoplasm)

15655. YJL052W Misfolding (YJL052W_misfold_c)
   YJL052W_folding => YJL052W_misfolding  (cytoplasm)

15656. YJL052W Misfolding (YJL052W_degradation_misfolding_c)
   YJL052W_misfolding => YJL052W_subunit  (cytoplasm)

15657. r_YJL052W_subunit_degradation
   431 H2O + 431 ATP + YJL052W_subunit => 431 H+ + 431 phosphate + 12 L-glutamate + 8 L-methionine + 35 L-alanine + 7 L-glutamine + 431 ADP + 25 L-aspartate + 26 L-glycine + 11 L-arginine + 10 L-asparagine + 23 L-serine + 2 L-cysteine + 8 L-histidine + 23 L-isoleucine + 13 L-proline + 23 L-threonine + 3 L-tryptophan + 12 L-tyrosine + 20 L-leucine + 28 L-lysine + 9 L-phenylalanine + 35 L-valine  (cytoplasm)

15658. YJL060W folding into c (YJL060W_folding_c)
   YJL060W_peptide => YJL060W_folding  (cytoplasm)

15659. YJL060W Misfolding (YJL060W_misfold_c)
   YJL060W_folding => YJL060W_misfolding  (cytoplasm)

15660. YJL060W Misfolding (YJL060W_degradation_misfolding_c)
   YJL060W_misfolding => YJL060W_subunit  (cytoplasm)

15661. r_YJL060W_subunit_degradation
   577 H2O + 577 ATP + YJL060W_subunit => 577 H+ + 577 phosphate + 35 L-glutamate + 6 L-methionine + 34 L-alanine + 13 L-glutamine + 577 ADP + 16 L-aspartate + 23 L-glycine + 16 L-arginine + 29 L-asparagine + 26 L-serine + 6 L-cysteine + 6 L-histidine + 35 L-isoleucine + 24 L-proline + 29 L-threonine + 5 L-tryptophan + 19 L-tyrosine + 40 L-leucine + 32 L-lysine + 25 L-phenylalanine + 26 L-valine  (cytoplasm)

15662. YJL062W signal peptide recognition (YJL062W_co_translation_TC_sec_SRPC_complex)
   YJL062W_peptide => YJL062W_translocate_1  (cytoplasm)

15663. YJL062W signal peptide recognition (YJL062W_co_translation_TC_sec_SRC_complex)
   YJL062W_translocate_1 => YJL062W_translocate_2  (cytoplasm)

15664. Biding of YJL062W-SRPC-SRC to the translocator SEC61C SRCPC and SRC dissociation (YJL062W_co_translation_TC_sec_SEC61C_complex)
   2 H2O + 2 GTP + YJL062W_translocate_2 => H+ + 2 phosphate + 2 GDP + YJL062W_translocate_3  (cytoplasm)

15665. Biding of YJL062W-SRPC-SRC to the translocator SEC61C alternative SRCPC and SRC dissociation (YJL062W_co_translation_TC_sec_SSH1C_complex)
   2 H2O + 2 GTP + YJL062W_translocate_2 => H+ + 2 phosphate + 2 GDP + YJL062W_translocate_3  (cytoplasm)

15666. YJL068C folding into c (YJL068C_folding_c)
   YJL068C_peptide => YJL068C_folding  (cytoplasm)

15667. YJL068C Misfolding (YJL068C_misfold_c)
   YJL068C_folding => YJL068C_misfolding  (cytoplasm)

15668. YJL068C Misfolding (YJL068C_degradation_misfolding_c)
   YJL068C_misfolding => YJL068C_subunit  (cytoplasm)

15669. r_YJL068C_subunit_degradation
   388 H2O + 388 ATP + YJL068C_subunit => 388 H+ + 388 phosphate + 16 L-glutamate + 5 L-methionine + 20 L-alanine + 11 L-glutamine + 388 ADP + 19 L-aspartate + 24 L-glycine + 8 L-arginine + 15 L-asparagine + 19 L-serine + 5 L-cysteine + 13 L-histidine + 14 L-isoleucine + 16 L-proline + 11 L-threonine + 5 L-tryptophan + 19 L-tyrosine + 22 L-leucine + 22 L-lysine + 18 L-phenylalanine + 18 L-valine  (cytoplasm)

15670. YJL088W folding into c (YJL088W_folding_c)
   YJL088W_peptide => YJL088W_folding  (cytoplasm)

15671. YJL088W Misfolding (YJL088W_misfold_c)
   YJL088W_folding => YJL088W_misfolding  (cytoplasm)

15672. YJL088W Misfolding (YJL088W_degradation_misfolding_c)
   YJL088W_misfolding => YJL088W_subunit  (cytoplasm)

15673. r_YJL088W_subunit_degradation
   439 H2O + 439 ATP + YJL088W_subunit => 439 H+ + 439 phosphate + 21 L-glutamate + 10 L-methionine + 25 L-alanine + 11 L-glutamine + 439 ADP + 22 L-aspartate + 14 L-glycine + 11 L-arginine + 23 L-asparagine + 29 L-serine + 7 L-cysteine + 9 L-histidine + 28 L-isoleucine + 8 L-proline + 19 L-threonine + L-tryptophan + 4 L-tyrosine + 26 L-leucine + 26 L-lysine + 24 L-phenylalanine + 21 L-valine  (cytoplasm)

15674. YJL091C_Post_translation_PSTB_sec_Sgt2_Get4_Get5_complex
   YJL091C_peptide => YJL091C_translocate_1  (cytoplasm)

15675. YJL091C_Post_translation_PSTB_sec_Get3_complex
   H2O + ATP + YJL091C_translocate_1 => H+ + phosphate + ADP + YJL091C_translocate_2  (cytoplasm)

15676. YJL097W signal peptide recognition (YJL097W_co_translation_TC_sec_SRPC_complex)
   YJL097W_peptide => YJL097W_translocate_1  (cytoplasm)

15677. YJL097W signal peptide recognition (YJL097W_co_translation_TC_sec_SRC_complex)
   YJL097W_translocate_1 => YJL097W_translocate_2  (cytoplasm)

15678. Biding of YJL097W-SRPC-SRC to the translocator SEC61C SRCPC and SRC dissociation (YJL097W_co_translation_TC_sec_SEC61C_complex)
   2 H2O + 2 GTP + YJL097W_translocate_2 => H+ + 2 phosphate + 2 GDP + YJL097W_translocate_3  (cytoplasm)

15679. Biding of YJL097W-SRPC-SRC to the translocator SEC61C alternative SRCPC and SRC dissociation (YJL097W_co_translation_TC_sec_SSH1C_complex)
   2 H2O + 2 GTP + YJL097W_translocate_2 => H+ + 2 phosphate + 2 GDP + YJL097W_translocate_3  (cytoplasm)

15680. YJL100W_Post_translation_PSTA_sec_RAC_complex
   YJL100W_peptide => YJL100W_translocate_1  (cytoplasm)

15681. YJL100W_Post_translation_PSTA_sec_Ssa1_Ydj1_Snl1_complex
   H2O + ATP + YJL100W_translocate_1 => H+ + phosphate + ADP + YJL100W_translocate_2  (cytoplasm)

15682. YJL100W_Post_translation_PSTA_sec_SEC61SEC63C_complex
   YJL100W_translocate_2 => YJL100W_translocate_3  (cytoplasm)

15683. YJL101C folding into c (YJL101C_folding_c)
   YJL101C_peptide => YJL101C_folding  (cytoplasm)

15684. YJL101C Misfolding (YJL101C_misfold_c)
   YJL101C_folding => YJL101C_misfolding  (cytoplasm)

15685. YJL101C Misfolding (YJL101C_degradation_misfolding_c)
   YJL101C_misfolding => YJL101C_subunit  (cytoplasm)

15686. r_YJL101C_subunit_degradation
   881 H2O + 881 ATP + YJL101C_subunit => 881 H+ + 881 phosphate + 43 L-glutamate + 16 L-methionine + 41 L-alanine + 18 L-glutamine + 881 ADP + 53 L-aspartate + 29 L-glycine + 34 L-arginine + 41 L-asparagine + 48 L-serine + 9 L-cysteine + 19 L-histidine + 36 L-isoleucine + 36 L-proline + 30 L-threonine + 11 L-tryptophan + 30 L-tyrosine + 61 L-leucine + 49 L-lysine + 39 L-phenylalanine + 36 L-valine  (cytoplasm)

15687. YJL121C folding into c (YJL121C_folding_c)
   YJL121C_peptide => YJL121C_folding  (cytoplasm)

15688. YJL121C Misfolding (YJL121C_misfold_c)
   YJL121C_folding => YJL121C_misfolding  (cytoplasm)

15689. YJL121C Misfolding (YJL121C_degradation_misfolding_c)
   YJL121C_misfolding => YJL121C_subunit  (cytoplasm)

15690. r_YJL121C_subunit_degradation
   309 H2O + 309 ATP + YJL121C_subunit => 309 H+ + 309 phosphate + 13 L-glutamate + 11 L-methionine + 23 L-alanine + 5 L-glutamine + 309 ADP + 18 L-aspartate + 16 L-glycine + 6 L-arginine + 7 L-asparagine + 11 L-serine + 5 L-cysteine + 9 L-histidine + 14 L-isoleucine + 16 L-proline + 12 L-threonine + 2 L-tryptophan + L-tyrosine + 18 L-leucine + 19 L-lysine + 13 L-phenylalanine + 20 L-valine  (cytoplasm)

15691. YJL126W folding into c (YJL126W_folding_c)
   YJL126W_peptide => YJL126W_folding  (cytoplasm)

15692. YJL126W Misfolding (YJL126W_misfold_c)
   YJL126W_folding => YJL126W_misfolding  (cytoplasm)

15693. YJL126W Misfolding (YJL126W_degradation_misfolding_c)
   YJL126W_misfolding => YJL126W_subunit  (cytoplasm)

15694. r_YJL126W_subunit_degradation
   399 H2O + 399 ATP + YJL126W_subunit => 399 H+ + 399 phosphate + 19 L-glutamate + 8 L-methionine + 18 L-alanine + 16 L-glutamine + 399 ADP + 22 L-aspartate + 15 L-glycine + 17 L-arginine + 9 L-asparagine + 28 L-serine + 4 L-cysteine + 10 L-histidine + 21 L-isoleucine + 18 L-proline + 7 L-threonine + 5 L-tryptophan + 6 L-tyrosine + 37 L-leucine + 21 L-lysine + 8 L-phenylalanine + 19 L-valine  (cytoplasm)

15695. YJL129C signal peptide recognition (YJL129C_co_translation_TC_sec_SRPC_complex)
   YJL129C_peptide => YJL129C_translocate_1  (cytoplasm)

15696. YJL129C signal peptide recognition (YJL129C_co_translation_TC_sec_SRC_complex)
   YJL129C_translocate_1 => YJL129C_translocate_2  (cytoplasm)

15697. Biding of YJL129C-SRPC-SRC to the translocator SEC61C SRCPC and SRC dissociation (YJL129C_co_translation_TC_sec_SEC61C_complex)
   2 H2O + 2 GTP + YJL129C_translocate_2 => H+ + 2 phosphate + 2 GDP + YJL129C_translocate_3  (cytoplasm)

15698. Biding of YJL129C-SRPC-SRC to the translocator SEC61C alternative SRCPC and SRC dissociation (YJL129C_co_translation_TC_sec_SSH1C_complex)
   2 H2O + 2 GTP + YJL129C_translocate_2 => H+ + 2 phosphate + 2 GDP + YJL129C_translocate_3  (cytoplasm)

15699. YJL129C_ERNG_NG_OSTC_complex ER N-glycosylation (YJL129C_ERNG_NG_sec_OSTC_complex)
   15 Glucose(3)Mannose(9)GlucoseNAc(2)-PP-dolichol + YJL129C => 15 dolichyl phosphate + YJL129C_G3M9  (endoplasmic reticulum)

15700. YJL129C_ERNG_FLI_NG_Cwh41p_complex ER Glycan trimming I (YJL129C_ERNG_FLI_NG_sec_Cwh41p_complex)
   15 H2O + YJL129C_G3M9 => 15 D-glucose + YJL129C_G2M9  (endoplasmic reticulum)

15701. YJL129C_ERNG_FLII_NG_Rot2p_complex ER Glycan trimming II (YJL129C_ERNG_FLII_NG_sec_Rot2p_complex)
   15 H2O + YJL129C_G2M9 => 15 D-glucose + YJL129C_G1M9  (endoplasmic reticulum)

15702. YJL129C_ERNG_FLIII_NG_Rot2p_complex ER Glycan trimming III (YJL129C_ERNG_FLIII_NG_sec_Rot2p_complex)
   15 H2O + YJL129C_G1M9 => 15 D-glucose + YJL129C_M9  (endoplasmic reticulum)

15703. YJL129C_ERNG_FLIV_NG_Mns1p_complex ER demanosylation I (YJL129C_ERNG_FLIV_NG_sec_Mns1p_complex)
   15 H2O + YJL129C_M9 => 15 D-mannose + YJL129C_M8  (endoplasmic reticulum)

15704. YJL129C_M8_COPII_TransM_ERGL1B_sec_Sec12p_Sar1p_Sec23p_Sec24p_Bet1p_Bos1p_complex Pre budding complex forming for soluble proteins (YJL129C_COPII_TransM_ERGL1B_sec_Sec12p_Sar1p_Sec23p_Sec24p_Bet1p_Bos1p_complex)
   H2O + GTP + YJL129C_M8 => H+ + phosphate + GDP + YJL129C_M8_COP_coated  (endoplasmic reticulum)

15705. YJL129C M9 ERAD misfold sec Kar2p complex (YJL129C_misfold_ERAD_sec_Kar2p_complex)
   31 H2O + 31 ATP + YJL129C_M9 => 31 H+ + 31 phosphate + 31 ADP + YJL129C_M9_misf  (endoplasmic reticulum)

15706. YJL129C M9 ERAD2B (YJL129C_ERAD2B)
   YJL129C_M9_misf => YJL129C_M9_misf_G1  (endoplasmic reticulum)

15707. YJL129C_M9_ER demanosylation_s_ERAD3A_sec_Mns1p_complex (YJL129C_ERAD3A_sec_Mns1p_complex)
   15 H2O + YJL129C_M9_misf_G1 => 15 D-mannose + YJL129C_M9_misf_G2  (endoplasmic reticulum)